Pathway: Porphyrin metabolism - Undibacterium sp. YM2
KEGG pathway uny00860
Organism: Undibacterium sp. YM2 (Prokaryotes > Bacteria > Betaproteobacteria > Undibacterium)
Genes are placed on KEGG's reference pathway by orthology. The organism may not use every step.
Only part of this genome's gene assignments is listed here.
Class: Metabolism > Metabolism of cofactors and vitamins

Porphyrins are a group of chemical compounds with the backbone ring structure consisting of four linked pyrrole units. Metal complexes of porphyrins, as well as those of corrinoids with the one-carbon shorter ring structure, play important biological roles. They include iron-containing heme, magnesium-containing chlorophyll, nickel-containing coenzyme F430 and cobalt-containing cobamide (such as vitamin B12 coenzyme) as shown in this map.

## Cobalamin biosynthesis, cobyrinate a,c-diamide => cobalamin (module M00122, complete in this genome)
1. Cob(II)yrinate a,c diamide => Adenosyl cobyrinate a,c diamide. 2 ATP + 2 Cob(II)yrinate a,c diamide + [Reduced NADPH---hemoprotein reductase] <=> 2 Triphosphate + 2 Adenosyl cobyrinate a,c diamide + [Oxidized NADPH---hemoprotein reductase] (R12184, EC 2.5.1.17). Catalysed by cob(I)alamin adenosyltransferase: cobO (UNDYM_1859).
2. Adenosyl cobyrinate a,c diamide => Adenosyl cobyrinate hexaamide. Adenosyl cobyrinate a,c diamide + 4 L-Glutamine + 4 ATP + 4 H2O <=> Adenosyl cobyrinate hexaamide + 4 L-Glutamate + 4 Orthophosphate + 4 ADP (R05225, EC 6.3.5.10). Catalysed by adenosylcobyric acid synthase: cobQ (UNDYM_1866).
3. Adenosyl cobyrinate hexaamide => Adenosyl cobinamide. ATP + Adenosyl cobyrinate hexaamide + (R)-1-Aminopropan-2-ol <=> ADP + Orthophosphate + Adenosyl cobinamide (R07302, EC 6.3.1.10). Catalysed by adenosylcobinamide-phosphate synthase: cobD (UNDYM_1862), cobD (UNDYM_3448).
4. Adenosyl cobinamide => Adenosyl cobinamide phosphate. Adenosyl cobinamide + ATP <=> Adenosyl cobinamide phosphate + ADP (R05221, EC 2.7.1.156). Catalysed by adenosylcobinamide kinase / adenosylcobinamide-phosphate guanylyltransferase: cobU (UNDYM_1861). Alternatively: Adenosyl cobinamide + GTP <=> Adenosyl cobinamide phosphate + GDP (R06558, EC 2.7.1.156). Catalysed by adenosylcobinamide kinase / adenosylcobinamide-phosphate guanylyltransferase: cobU.
* Alternative to steps 3-4: Adenosyl cobyrinate hexaamide => Adenosyl cobinamide phosphate. Adenosyl cobyrinate hexaamide + D-1-Aminopropan-2-ol O-phosphate + ATP <=> Adenosyl cobinamide phosphate + ADP + Orthophosphate (R06529, EC 6.3.1.10). Catalysed by adenosylcobinamide-phosphate synthase: cobD.
5. Adenosyl cobinamide phosphate => Adenosine-GDP-cobinamide. Adenosyl cobinamide phosphate + GTP <=> Adenosine-GDP-cobinamide + Diphosphate (R05222, EC 2.7.7.62). Catalysed by adenosylcobinamide kinase / adenosylcobinamide-phosphate guanylyltransferase: cobU.
6. New starting compound: Dimethylbenzimidazole => N1-(5-Phospho-alpha-D-ribosyl)-5,6-dimethylbenzimidazole. Nicotinate D-ribonucleotide + Dimethylbenzimidazole <=> Nicotinate + N1-(5-Phospho-alpha-D-ribosyl)-5,6-dimethylbenzimidazole + H+ (R04148, EC 2.4.2.21). Catalysed by nicotinate-nucleotide--dimethylbenzimidazole phosphoribosyltransferase: cobT (UNDYM_1851).
7. N1-(5-Phospho-alpha-D-ribosyl)-5,6-dimethylbenzimidazole => alpha-Ribazole. N1-(5-Phospho-alpha-D-ribosyl)-5,6-dimethylbenzimidazole + H2O <=> alpha-Ribazole + Orthophosphate (R04594, EC 3.1.3.73). Catalysed by alpha-ribazole phosphatase: gpmA (UNDYM_1853).
8. Adenosine-GDP-cobinamide + alpha-Ribazole => Cobamide coenzyme. Cobamide coenzyme + GMP <=> Adenosine-GDP-cobinamide + alpha-Ribazole (R05223, EC 2.7.8.26). Catalysed by adenosylcobinamide-GDP ribazoletransferase: cobS (UNDYM_1852).

## Heme biosynthesis, plants and bacteria, glutamate => heme (module M00121, complete in this genome)
1. L-Glutamate => L-Glutamyl-tRNA(Glu). tRNA(Glu) + L-Glutamate + ATP <=> L-Glutamyl-tRNA(Glu) + Diphosphate + AMP (R05578, EC 6.1.1.17). Catalysed by glutamyl-tRNA synthetase: gltX (UNDYM_3156).
2. L-Glutamyl-tRNA(Glu) => (S)-4-Amino-5-oxopentanoate. L-Glutamyl-tRNA(Glu) + NADPH + H+ <=> (S)-4-Amino-5-oxopentanoate + tRNA(Glu) + NADP+ (R04109, EC 1.2.1.70). Catalysed by glutamyl-tRNA reductase: hemA (UNDYM_4856).
3. (S)-4-Amino-5-oxopentanoate => 5-Aminolevulinate. 5-Aminolevulinate <=> (S)-4-Amino-5-oxopentanoate (R02272, EC 5.4.3.8). Catalysed by glutamate-1-semialdehyde 2,1-aminomutase: hemL (UNDYM_0847).
4. 5-Aminolevulinate => Porphobilinogen. 2 5-Aminolevulinate <=> Porphobilinogen + 2 H2O (R00036, EC 4.2.1.24). Catalysed by porphobilinogen synthase: hemB (UNDYM_0455).
5. Porphobilinogen => Hydroxymethylbilane. 4 Porphobilinogen + H2O <=> Hydroxymethylbilane + 4 Ammonia (R00084, EC 2.5.1.61). Catalysed by hydroxymethylbilane synthase: hemC (UNDYM_2103).
6. Hydroxymethylbilane => Uroporphyrinogen III. Reaction R03165.
7. Uroporphyrinogen III => Coproporphyrinogen III. Uroporphyrinogen III <=> Coproporphyrinogen III + 4 CO2 (R03197, EC 4.1.1.37). Catalysed by uroporphyrinogen decarboxylase: hemE (UNDYM_5496).
8. Coproporphyrinogen III => Protoporphyrinogen IX. Coproporphyrinogen III + Oxygen <=> Protoporphyrinogen IX + 2 CO2 + 2 H2O (R03220, EC 1.3.3.3). Catalysed by coproporphyrinogen III oxidase: hemF (UNDYM_3340). Alternatively: Coproporphyrinogen III + 2 S-Adenosyl-L-methionine <=> Protoporphyrinogen IX + 2 CO2 + 2 L-Methionine + 2 5'-Deoxyadenosine (R06895, EC 1.3.98.3). Catalysed by oxygen-independent coproporphyrinogen III oxidase: hemN-1 (UNDYM_2090), UNDYM_5135.
9. Protoporphyrinogen IX => Protoporphyrin. Reaction R03222 or R09489 or R12605.
10. Protoporphyrin => Heme. Protoporphyrin + Fe2+ <=> Heme + 2 H+ (R00310, EC 4.98.1.1). Catalysed by protoporphyrin/coproporphyrin ferrochelatase: hemH (UNDYM_0864).

## Further reactions
* Uroporphyrinogen III => Precorrin 2. 2 S-Adenosyl-L-methionine + Uroporphyrinogen III <=> 2 S-Adenosyl-L-homocysteine + Precorrin 2 (R03194, EC 2.1.1.107). Catalysed by uroporphyrin-III C-methyltransferase: cobA-1 (UNDYM_3020).
* Cobyrinate => Cob(II)yrinate a,c diamide. Cobyrinate + 2 L-Glutamine + 2 ATP + 2 H2O <=> Cob(II)yrinate a,c diamide + 2 L-Glutamate + 2 ADP + 2 Orthophosphate (R05815, EC 6.3.5.11). Catalysed by cobyrinic acid a,c-diamide synthase: cobB (UNDYM_1860).
* Hydrogenobyrinate => Hydrogenobyrinate a,c diamide. Hydrogenobyrinate + 2 L-Glutamine + 2 ATP + 2 H2O <=> Hydrogenobyrinate a,c diamide + 2 Orthophosphate + 2 L-Glutamate + 2 ADP (R05224, EC 6.3.5.9). Catalysed by cobyrinic acid a,c-diamide synthase: cobB.
* Coproporphyrin III => Fe-coproporphyrin III. Fe-coproporphyrin III + 2 H+ <=> Coproporphyrin III + Fe2+ (R11329, EC 4.99.1.9). Catalysed by protoporphyrin/coproporphyrin ferrochelatase: hemH.
* Cob(I)yrinate a,c diamide => Adenosyl cobyrinate a,c diamide. Cob(I)yrinate a,c diamide + ATP <=> Adenosyl cobyrinate a,c diamide + Triphosphate (R05220, EC 2.5.1.17). Catalysed by cob(I)alamin adenosyltransferase: cobO.
* Uroporphyrinogen I => Coproporphyrinogen I. Uroporphyrinogen I <=> Coproporphyrinogen I + 4 CO2 (R04972, EC 4.1.1.37). Catalysed by uroporphyrinogen decarboxylase: hemE.
* 13(1)-Oxo-magnesium-protoporphyrin IX 13-monomethyl ester => Divinylprotochlorophyllide. 13(1)-Oxo-magnesium-protoporphyrin IX 13-monomethyl ester + S-Adenosyl-L-methionine <=> Divinylprotochlorophyllide + 5'-Deoxyadenosine + L-Methionine (R06270, EC 1.21.98.3). Catalysed by anaerobic magnesium-protoporphyrin IX monomethyl ester cyclase: bchE (UNDYM_5127).
* 13(1)-Hydroxy-magnesium-protoporphyrin IX 13-monomethyl ester => 13(1)-Oxo-magnesium-protoporphyrin IX 13-monomethyl ester. 13(1)-Hydroxy-magnesium-protoporphyrin IX 13-monomethyl ester + S-Adenosyl-L-methionine <=> 13(1)-Oxo-magnesium-protoporphyrin IX 13-monomethyl ester + 5'-Deoxyadenosine + L-Methionine (R06269, EC 1.21.98.3). Catalysed by anaerobic magnesium-protoporphyrin IX monomethyl ester cyclase: bchE.
* Magnesium protoporphyrin monomethyl ester => 13(1)-Hydroxy-magnesium-protoporphyrin IX 13-monomethyl ester. Magnesium protoporphyrin monomethyl ester + S-Adenosyl-L-methionine + H2O <=> 13(1)-Hydroxy-magnesium-protoporphyrin IX 13-monomethyl ester + 5'-Deoxyadenosine + L-Methionine (R06268, EC 1.21.98.3). Catalysed by anaerobic magnesium-protoporphyrin IX monomethyl ester cyclase: bchE.
* Heme => Heme O. Heme + H2O + trans,trans-Farnesyl diphosphate <=> Heme O + Diphosphate (R07411, EC 2.5.1.141). Catalysed by heme o synthase: ctaB (UNDYM_4986).
* Cob(I)alamin => Cobamide coenzyme. ATP + Cob(I)alamin <=> Triphosphate + Cobamide coenzyme (R01492, EC 2.5.1.17). Catalysed by cob(I)alamin adenosyltransferase: cobO.
* Cobinamide => Adenosyl cobinamide. ATP + Cobinamide <=> Triphosphate + Adenosyl cobinamide (R07268, EC 2.5.1.17). Catalysed by cob(I)alamin adenosyltransferase: cobO.

## Modules complete in this genome
* Heme biosynthesis, plants and bacteria, glutamate => heme (M00121)
* Cobalamin biosynthesis, cobyrinate a,c-diamide => cobalamin (M00122)
